A KEGG organism pathway
Organism: Curtobacterium sp. YC1 (Prokaryotes > Bacteria > Actinomycetota > Curtobacterium)
Projected from a reference pathway through KEGG orthologs, so not all of it need apply to this organism.
Only part of this genome's gene assignments is listed here.

## Genes
polA (I8920_08405): DNA polymerase I [K02335; EC 2.7.7.7]
I8920_13295: DNA-3-methyladenine glycosylase [K03652; EC 3.2.2.21]
mutM (I8920_09650): formamidopyrimidine-DNA glycosylase [K10563; EC 3.2.2.23, 4.2.99.18]

Name of this pathway: Base excision repair - Curtobacterium sp. YC1
KEGG pathway cuy03410
Class: Genetic Information Processing > Replication and repair
